One subsystem of GCA_013304445.1 (dienerlab/2026_strain_course), a genome-scale metabolic model of an organism or community that the file does not name: 4 reactions and 5 genes.

1. ATP:L-aspartate 4-phosphotransferase, EC 2.7.2.4
   ATP + L-Aspartate <=> ADP + 4-Phospho-L-aspartate  (cytosol)
   Genes: JAAITA010000012_1_52 or JAAITA010000027_1_17
   KEGG R00480; MetaNetX MNXR96085

2. L-Aspartate-4-semialdehyde:NADP+ oxidoreductase (phosphorylating), EC 1.2.1.11
   Phosphate + NADP + L-Aspartate4-semialdehyde <=> H+ + NADPH + 4-Phospho-L-aspartate  (cytosol)
   Genes: JAAITA010000012_1_87
   KEGG R02291; MetaNetX MNXR96039

3. L-Homoserine:NAD+ oxidoreductase, EC 1.1.1.3
   H+ + NADH + L-Aspartate4-semialdehyde => NAD + L-Homoserine  (cytosol)
   Genes: JAAITA010000005_1_130 or JAAITA010000033_1_16
   KEGG R01773; MetaNetX MNXR100735

4. L-Homoserine:NADP+ oxidoreductase, EC 1.1.1.3
   H+ + NADPH + L-Aspartate4-semialdehyde => NADP + L-Homoserine  (cytosol)
   Genes: JAAITA010000005_1_130 or JAAITA010000033_1_16
   KEGG R01775; MetaNetX MNXR100734

Subsystem: L-homoserine biosynthesis